# Biosynthesis of secondary metabolites - Calothrix sp. 336/3 (part 2 of 3)
KEGG pathway calh01110
Organism: Calothrix sp. 336/3 (Prokaryotes > Bacteria > Cyanobacteriota > Calothrix)
Genes are placed on KEGG's reference pathway by orthology. The organism may not use every step.

[Histidine biosynthesis, PRPP => histidine (module M00026, partly present)]
7) 3-(Imidazol-4-yl)-2-oxopropyl phosphate <=> L-Histidinol phosphate. L-Histidinol phosphate + 2-Oxoglutarate <=> 3-(Imidazol-4-yl)-2-oxopropyl phosphate + L-Glutamate (R03243, EC 2.6.1.9). Catalysed by histidinol-phosphate aminotransferase: IJ00_10720, IJ00_14465.
8) L-Histidinol phosphate <=> L-Histidinol. Reaction R03013. No gene is listed for this step.
9) L-Histidinol <=> L-Histidinal. L-Histidinol + NAD+ <=> L-Histidinal + NADH + H+ (R03012, EC 1.1.1.23). Catalysed by histidinol dehydrogenase: IJ00_05805, IJ00_24605.
10) L-Histidinal <=> L-Histidine. L-Histidinal + H2O + NAD+ <=> L-Histidine + NADH + H+ (R01163, EC 1.1.1.23). Catalysed by histidinol dehydrogenase: IJ00_05805, IJ00_24605.

[Riboflavin biosynthesis, plants and bacteria, GTP => riboflavin/FMN/FAD (module M00125, partly present)]
1) GTP <=> 2,5-Diamino-6-(5-phospho-D-ribosylamino)pyrimidin-4(3H)-one. GTP + 4 H2O <=> Formate + 2,5-Diamino-6-(5-phospho-D-ribosylamino)pyrimidin-4(3H)-one + 2 Orthophosphate (R00425, EC 3.5.4.25). Catalysed by 3,4-dihydroxy 2-butanone 4-phosphate synthase / GTP cyclohydrolase II: IJ00_23700.
2) 2,5-Diamino-6-(5-phospho-D-ribosylamino)pyrimidin-4(3H)-one <=> 5-Amino-6-(5'-phosphoribosylamino)uracil. 2,5-Diamino-6-(5-phospho-D-ribosylamino)pyrimidin-4(3H)-one + H2O <=> 5-Amino-6-(5'-phosphoribosylamino)uracil + Ammonia (R03459, EC 3.5.4.26). Catalysed by diaminohydroxyphosphoribosylaminopyrimidine deaminase / 5-amino-6-(5-phosphoribosylamino)uracil reductase: IJ00_17555.
3) 5-Amino-6-(5'-phosphoribosylamino)uracil <=> 5-Amino-6-(5'-phospho-D-ribitylamino)uracil. 5-Amino-6-(5'-phospho-D-ribitylamino)uracil + NADP+ <=> 5-Amino-6-(5'-phosphoribosylamino)uracil + NADPH + H+ (R03458, EC 1.1.1.193). Catalysed by diaminohydroxyphosphoribosylaminopyrimidine deaminase / 5-amino-6-(5-phosphoribosylamino)uracil reductase: IJ00_17555.
4) 5-Amino-6-(5'-phospho-D-ribitylamino)uracil <=> 5-Amino-6-(1-D-ribitylamino)uracil. Reaction R07280. No gene is listed for this step.
5) New starting compound: D-Ribulose 5-phosphate <=> L-3,4-Dihydroxybutan-2-one 4-phosphate. D-Ribulose 5-phosphate <=> L-3,4-Dihydroxybutan-2-one 4-phosphate + Formate (R07281, EC 4.1.99.12). Catalysed by 3,4-dihydroxy 2-butanone 4-phosphate synthase / GTP cyclohydrolase II: IJ00_23700.
6) 5-Amino-6-(1-D-ribitylamino)uracil + L-3,4-Dihydroxybutan-2-one 4-phosphate <=> 6,7-Dimethyl-8-(D-ribityl)lumazine. 5-Amino-6-(1-D-ribitylamino)uracil + L-3,4-Dihydroxybutan-2-one 4-phosphate <=> 6,7-Dimethyl-8-(D-ribityl)lumazine + 2 H2O + Orthophosphate (R04457, EC 2.5.1.78). Catalysed by 6,7-dimethyl-8-ribityllumazine synthase: IJ00_07155.
7) 6,7-Dimethyl-8-(D-ribityl)lumazine <=> Riboflavin. 2 6,7-Dimethyl-8-(D-ribityl)lumazine <=> Riboflavin + 5-Amino-6-(1-D-ribitylamino)uracil (R00066, EC 2.5.1.9). Catalysed by riboflavin synthase: IJ00_19145.
8) Riboflavin <=> FMN. ATP + Riboflavin <=> ADP + FMN (R00549, EC 2.7.1.26). Catalysed by riboflavin kinase / FMN adenylyltransferase: IJ00_10690.
9) FMN <=> FAD. ATP + FMN <=> Diphosphate + FAD (R00161, EC 2.7.7.2). Catalysed by riboflavin kinase / FMN adenylyltransferase: IJ00_10690.

[Photorespiration (module M00532, partly present)]
1) D-Ribulose 1,5-bisphosphate <=> 2-Phosphoglycolate + 3-Phospho-D-glycerate. D-Ribulose 1,5-bisphosphate + Oxygen <=> 3-Phospho-D-glycerate + 2-Phosphoglycolate (R03140, EC 4.1.1.39). Catalysed by ribulose-bisphosphate carboxylase large chain: rbcL (IJ00_07485); ribulose-bisphosphate carboxylase small chain: IJ00_07475.
2) 2-Phosphoglycolate <=> Glycolate. 2-Phosphoglycolate + H2O <=> Glycolate + Orthophosphate (R01334, EC 3.1.3.18). Catalysed by phosphoglycolate phosphatase: IJ00_18825, IJ00_24810.
3) Glycolate + Oxygen <=> Glyoxylate + Hydrogen peroxide (R00475, EC 1.1.3.15). Catalysed by glycolate dehydrogenase FAD-linked subunit: IJ00_14710; glycolate dehydrogenase FAD-binding subunit: IJ00_22735; glycolate dehydrogenase iron-sulfur subunit: IJ00_22730.
4) Hydrogen peroxide <=> Oxygen. Reaction R00009. No gene is listed for this step.
5) From the product of step 3: Glyoxylate + L-Glutamate <=> 2-Oxoglutarate + Glycine. Glycine + 2-Oxoglutarate <=> Glyoxylate + L-Glutamate (R00372, EC 2.6.1.44). Catalysed by alanine-glyoxylate transaminase / serine-glyoxylate transaminase / serine-pyruvate transaminase: IJ00_23560.
- Alternative to step 5: Glyoxylate => Glycine. L-Alanine + Glyoxylate <=> Pyruvate + Glycine (R00369, EC 2.6.1.44). Catalysed by alanine-glyoxylate transaminase / serine-glyoxylate transaminase / serine-pyruvate transaminase: IJ00_23560.
6) Glycine <=> L-Serine. 5,10-Methylenetetrahydrofolate + Glycine + H2O <=> Tetrahydrofolate + L-Serine (R00945, EC 2.1.2.1). Catalysed by glycine hydroxymethyltransferase: glyA (IJ00_17045).
7) L-Serine + Glyoxylate <=> Hydroxypyruvate + Glycine (R00588, EC 2.6.1.45). Catalysed by alanine-glyoxylate transaminase / serine-glyoxylate transaminase / serine-pyruvate transaminase: IJ00_23560.
8) Hydroxypyruvate <=> D-Glycerate. Reaction R01388 or R01392. No gene is listed for this step.
9) D-Glycerate <=> 3-Phospho-D-glycerate. ATP + D-Glycerate <=> ADP + 3-Phospho-D-glycerate (R01514, EC 2.7.1.31). Catalysed by D-glycerate 3-kinase: IJ00_23440.
10) From the product of step 7: Glycine <=> Ammonia. Glycine + Tetrahydrofolate + NAD+ <=> 5,10-Methylenetetrahydrofolate + Ammonia + CO2 + NADH + H+ (R01221, EC 1.4.1.27). Catalysed by glycine cleavage system P protein (glycine dehydrogenase): IJ00_07455; dihydrolipoyl dehydrogenase: IJ00_25475; glycine cleavage system T protein (aminomethyltransferase): IJ00_07445; glycine cleavage system H protein: IJ00_07450.

[Shikimate pathway, phosphoenolpyruvate + erythrose-4P => chorismate (module M00022, partly present)]
1) Phosphoenolpyruvate + D-Erythrose 4-phosphate <=> 2-Dehydro-3-deoxy-D-arabino-heptonate 7-phosphate. Phosphoenolpyruvate + D-Erythrose 4-phosphate + H2O <=> 2-Dehydro-3-deoxy-D-arabino-heptonate 7-phosphate + Orthophosphate (R01826, EC 2.5.1.54). Catalysed by 3-deoxy-7-phosphoheptulonate synthase: IJ00_00370, IJ00_00620.
2) 2-Dehydro-3-deoxy-D-arabino-heptonate 7-phosphate <=> 3-Dehydroquinate. 2-Dehydro-3-deoxy-D-arabino-heptonate 7-phosphate <=> 3-Dehydroquinate + Orthophosphate (R03083, EC 4.2.3.4). Catalysed by 3-dehydroquinate synthase: IJ00_01625.
3) 3-Dehydroquinate <=> 3-Dehydroshikimate. 3-Dehydroquinate <=> 3-Dehydroshikimate + H2O (R03084, EC 4.2.1.10). Catalysed by 3-dehydroquinate dehydratase II: IJ00_11835.
4) 3-Dehydroshikimate <=> Shikimate. Reaction R02413. No gene is listed for this step.
5) Shikimate <=> Shikimate 3-phosphate. ATP + Shikimate <=> ADP + Shikimate 3-phosphate (R02412, EC 2.7.1.71). Catalysed by shikimate kinase: IJ00_20235.
6) Shikimate 3-phosphate <=> 5-O-(1-Carboxyvinyl)-3-phosphoshikimate. Phosphoenolpyruvate + Shikimate 3-phosphate <=> Orthophosphate + 5-O-(1-Carboxyvinyl)-3-phosphoshikimate (R03460, EC 2.5.1.19). Catalysed by 3-phosphoshikimate 1-carboxyvinyltransferase: IJ00_06610.
7) 5-O-(1-Carboxyvinyl)-3-phosphoshikimate <=> Chorismate. 5-O-(1-Carboxyvinyl)-3-phosphoshikimate <=> Chorismate + Orthophosphate (R01714, EC 4.2.3.5). Catalysed by chorismate synthase: IJ00_06960.

[Glyoxylate cycle (module M00012, partly present)]
1) Acetyl-CoA + Oxaloacetate <=> Citrate. Citrate + CoA <=> Acetyl-CoA + H2O + Oxaloacetate (R00351, EC 2.3.3.5). Catalysed by 2-methylcitrate synthase: IJ00_17700.
2) Citrate <=> cis-Aconitate. Citrate <=> cis-Aconitate + H2O (R01325, EC 4.2.1.3). Catalysed by aconitate hydratase 2 / 2-methylisocitrate dehydratase: IJ00_21065.
3) cis-Aconitate <=> Isocitrate. Isocitrate <=> cis-Aconitate + H2O (R01900, EC 4.2.1.3). Catalysed by aconitate hydratase 2 / 2-methylisocitrate dehydratase: IJ00_21065.
4) Isocitrate <=> Glyoxylate. Reaction R00479. No gene is listed for this step.
5) Acetyl-CoA + Glyoxylate => (S)-Malate. Reaction R00472 or R00473 then R10612. No gene is listed for this step.
6) (S)-Malate <=> Oxaloacetate. (S)-Malate + NAD+ <=> Oxaloacetate + NADH + H+ (R00342, EC 1.1.1.37). Catalysed by malate dehydrogenase: IJ00_19110.

[Pantothenate biosynthesis, valine/L-aspartate => pantothenate (module M00119, partly present)]
1) L-Valine <=> 3-Methyl-2-oxobutanoic acid. Reaction R01214 (IJ00_25890), as in step 5 of module M00019.
2) 3-Methyl-2-oxobutanoic acid <=> 2-Dehydropantoate. 5,10-Methylenetetrahydrofolate + 3-Methyl-2-oxobutanoic acid + H2O <=> Tetrahydrofolate + 2-Dehydropantoate (R01226, EC 2.1.2.11). Catalysed by 3-methyl-2-oxobutanoate hydroxymethyltransferase: IJ00_07495.
3) 2-Dehydropantoate <=> (R)-Pantoate. Reaction R02472. No gene is listed for this step.
4) New starting compound: L-Aspartate <=> beta-Alanine. L-Aspartate <=> beta-Alanine + CO2 (R00489, EC 4.1.1.11, 4.1.1.15). Catalysed by aspartate 1-decarboxylase: IJ00_18260; glutamate decarboxylase: IJ00_10280.
5) (R)-Pantoate + beta-Alanine <=> Pantothenate. ATP + (R)-Pantoate + beta-Alanine <=> AMP + Diphosphate + Pantothenate (R02473, EC 6.3.2.1). Catalysed by pantoate ligase / CMP/dCMP kinase: IJ00_16420.

[Phenylalanine biosynthesis, chorismate => phenylpyruvate => phenylalanine (module M00024, partly present)]
1) Chorismate <=> Prephenate (R01715, EC 5.4.99.5). Catalysed by chorismate mutase: IJ00_14235.
2) Prephenate <=> Phenylpyruvate. Prephenate <=> Phenylpyruvate + H2O + CO2 (R01373, EC 4.2.1.51). Catalysed by prephenate dehydratase: IJ00_19195.
3) Phenylpyruvate <=> L-Phenylalanine. L-Phenylalanine + 2-Oxoglutarate <=> Phenylpyruvate + L-Glutamate (R00694, EC 2.6.1.1, 2.6.1.9). Catalysed by aspartate aminotransferase: IJ00_16395; histidinol-phosphate aminotransferase: IJ00_10720, IJ00_14465.

[Trehalose biosynthesis, D-glucose-1P => trehalose (module M00565, partly present)]
1) D-Glucose 1-phosphate <=> ADP-glucose. ATP + D-Glucose 1-phosphate <=> Diphosphate + ADP-glucose (R00948, EC 2.7.7.27). Catalysed by glucose-1-phosphate adenylyltransferase: glgC (IJ00_20185).
2) ADP-glucose <=> Amylose. ADP-glucose + Amylose <=> ADP + Amylose (R02421, EC 2.4.1.21). Catalysed by starch synthase: IJ00_05950, IJ00_14460.
3) Amylose <=> Starch (R02110, EC 2.4.1.18). Catalysed by 1,4-alpha-glucan branching enzyme: IJ00_10610; 1,4-alpha-glucan branching enzyme: IJ00_17430.
4) Starch <=> Maltodextrin. Reaction R11261. No gene is listed for this step.
5) Maltodextrin <=> 1-alpha-D-[(1->4)-alpha-D-Glucosyl](n-1)-alpha-D-glucopyranoside. Reaction R01824. No gene is listed for this step.
6) 1-alpha-D-[(1->4)-alpha-D-Glucosyl](n-1)-alpha-D-glucopyranoside <=> alpha,alpha-Trehalose. Reaction R11256. No gene is listed for this step.

[Further reactions]
- trans-Anhydromevalonate 5-phosphate <=> Isopentenyl phosphate. trans-Anhydromevalonate 5-phosphate <=> Isopentenyl phosphate + CO2 (R12895, EC 4.1.1.126). Catalysed by flavin prenyltransferase: IJ00_20255.
- Chorismate <=> 4-Hydroxybenzoate. 4-Hydroxybenzoate + Pyruvate <=> Chorismate (R01302, EC 4.1.3.40). Catalysed by chorismate lyase: IJ00_15065.
- 4-Hydroxybenzoate + all-trans-Polyprenyl diphosphate <=> 4-Hydroxy-3-polyprenylbenzoate. all-trans-Polyprenyl diphosphate + 4-Hydroxybenzoate <=> 4-Hydroxy-3-polyprenylbenzoate + Diphosphate (R05000, EC 2.5.1.39). Catalysed by 4-hydroxybenzoate polyprenyltransferase: ubiA (IJ00_13275).
- 4-Hydroxy-3-polyprenylbenzoate <=> 2-Polyprenylphenol. 2-Polyprenylphenol + CO2 <=> 4-Hydroxy-3-polyprenylbenzoate (R04985, EC 4.1.1.98). Catalysed by 4-hydroxy-3-polyprenylbenzoate decarboxylase: IJ00_04345; flavin prenyltransferase: IJ00_20255.
- 2-Polyprenyl-6-methoxyphenol <=> 2-Methoxy-6-all-trans-polyprenyl-1,4-benzoquinol. 2-Polyprenyl-6-methoxyphenol + Oxygen <=> 2-Methoxy-6-all-trans-polyprenyl-1,4-benzoquinol + H2O (R12658, EC 1.14.13.-). Catalysed by 2-octaprenyl-6-methoxyphenol hydroxylase: IJ00_13290.
- D-Fructose 6-phosphate <=> D-Mannose 6-phosphate. D-Mannose 6-phosphate <=> D-Fructose 6-phosphate (R00772, EC 5.3.1.8). Catalysed by mannose-6-phosphate isomerase: IJ00_19235.
- D-Mannose 6-phosphate <=> D-Mannose 1-phosphate (R01818, EC 5.4.2.8). Catalysed by mannose-1-phosphate guanylyltransferase / phosphomannomutase: IJ00_25815.
- D-Mannose 1-phosphate <=> GDP-mannose. GTP + D-Mannose 1-phosphate <=> Diphosphate + GDP-mannose (R00885, EC 2.7.7.13). Catalysed by mannose-1-phosphate guanylyltransferase: IJ00_22025; mannose-1-phosphate guanylyltransferase: IJ00_16250; mannose-1-phosphate guanylyltransferase / phosphomannomutase: IJ00_25815.
- Isopenicillin N <=> Penicillin N (R04147, EC 5.1.1.17). Catalysed by isopenicillin-N epimerase: IJ00_06455.
- Uroporphyrinogen III <=> Precorrin 2. 2 S-Adenosyl-L-methionine + Uroporphyrinogen III <=> 2 S-Adenosyl-L-homocysteine + Precorrin 2 (R03194, EC 2.1.1.107). Catalysed by uroporphyrin-III C-methyltransferase: IJ00_06360, IJ00_11035.
- Anthraniloyl-CoA <=> 2-Methylquinolin-4-ol. Anthraniloyl-CoA + 2 Malonyl-CoA <=> 2-Methylquinolin-4-ol + 3 CO2 + 3 CoA (R12049, EC 2.3.1.-). Catalysed by acyl carrier protein: IJ00_10340, IJ00_20420.
- Indoleglycerol phosphate <=> Indole. Indoleglycerol phosphate <=> Indole + D-Glyceraldehyde 3-phosphate (R02340, EC 4.2.1.20). Catalysed by tryptophan synthase alpha chain: IJ00_25100; tryptophan synthase beta chain: IJ00_04410.
- L-Methionine <=> S-Adenosyl-L-methionine. Orthophosphate + Diphosphate + S-Adenosyl-L-methionine <=> ATP + L-Methionine + H2O (R00177, EC 2.5.1.6). Catalysed by S-adenosylmethionine synthetase: IJ00_25590.
- L-Arogenate <=> L-Tyrosine. L-Arogenate + NADP+ <=> L-Tyrosine + CO2 + NADPH + H+ (R00733, EC 1.3.1.78). Catalysed by arogenate dehydrogenase (NADP+): IJ00_23290.
- L-Arogenate <=> L-Phenylalanine. L-Arogenate <=> L-Phenylalanine + H2O + CO2 (R00691, EC 4.2.1.51). Catalysed by prephenate dehydratase: IJ00_19195.
- 2-Methyl-6-solanyl-1,4-benzoquinol <=> Plastoquinol-9. S-Adenosyl-L-methionine + 2-Methyl-6-solanyl-1,4-benzoquinol <=> S-Adenosyl-L-homocysteine + Plastoquinol-9 (R10709, EC 2.1.1.295). Catalysed by MPBQ/MSBQ methyltransferase: IJ00_04090.
- L-Histidine => Hercynine. L-Histidine + 3 S-Adenosyl-L-methionine + H+ <=> Hercynine + 3 S-Adenosyl-L-homocysteine (R01169, EC 2.1.1.44). Catalysed by L-histidine Nalpha-methyltransferase: IJ00_06490.
- trans,trans-Farnesyl diphosphate <=> di-trans,poly-cis-Undecaprenyl diphosphate. trans,trans-Farnesyl diphosphate + 8 Isopentenyl diphosphate <=> di-trans,poly-cis-Undecaprenyl diphosphate + 8 Diphosphate (R06447, EC 2.5.1.31). Catalysed by undecaprenyl diphosphate synthase: IJ00_12295.
- Acyl-carrier protein + Malonyl-CoA <=> Malonyl-[acyl-carrier protein]. Malonyl-CoA + Acyl-carrier protein <=> CoA + Malonyl-[acyl-carrier protein] (R01626, EC 2.3.1.39). Catalysed by [acyl-carrier-protein] S-malonyltransferase: IJ00_12020.
- Acetyl-CoA <=> Malonyl-CoA. ATP + Acetyl-CoA + HCO3- <=> ADP + Orthophosphate + Malonyl-CoA (R00742, EC 6.4.1.2). Catalysed by acetyl-CoA carboxylase, biotin carboxylase subunit: IJ00_15055; acetyl-CoA carboxylase carboxyl transferase subunit alpha: IJ00_07400; acetyl-CoA carboxylase carboxyl transferase subunit beta: IJ00_19045; acetyl-CoA carboxylase biotin carboxyl carrier protein: IJ00_24290.
- Acetaldehyde <=> Acetate. Acetaldehyde + NAD+ + H2O <=> Acetate + NADH + H+ (R00710, EC 1.2.1.3). Catalysed by aldehyde dehydrogenase (NAD+): IJ00_11675.
- Acetate <=> Acetyl-CoA. ATP + Acetate + CoA <=> AMP + Diphosphate + Acetyl-CoA (R00235, EC 6.2.1.1). Catalysed by acetyl-CoA synthetase: IJ00_01885.
- Malonyl-CoA <=> Dodecanoyl-[acyl-carrier protein]. Malonyl-CoA + Acetyl-CoA <=> Dodecanoyl-[acyl-carrier protein] (R11671). Catalysed by 3-oxoacyl-[acyl-carrier protein] reductase: IJ00_06805, IJ00_10365; enoyl-[acyl-carrier protein] reductase I: IJ00_24580; [acyl-carrier-protein] S-malonyltransferase: IJ00_12020.
- L-Aspartate <=> Oxaloacetate. L-Aspartate + 2-Oxoglutarate <=> Oxaloacetate + L-Glutamate (R00355, EC 2.6.1.1). Catalysed by aspartate aminotransferase: IJ00_16395.
- Pyruvate <=> Phosphoenolpyruvate. ATP + Pyruvate + H2O <=> AMP + Phosphoenolpyruvate + Orthophosphate (R00199, EC 2.7.9.2). Catalysed by pyruvate, water dikinase: IJ00_00875, IJ00_21160, IJ00_21305.
- Pyruvate <=> Phosphoenolpyruvate. ATP + Pyruvate <=> ADP + Phosphoenolpyruvate (R00200, EC 2.7.1.40). Catalysed by pyruvate kinase: IJ00_14220, IJ00_25795.
- Pyruvate <=> Acetyl-CoA. Pyruvate + CoA + NAD+ <=> Acetyl-CoA + CO2 + NADH + H+ (R00209, EC 1.2.1.104). Catalysed by pyruvate dehydrogenase E1 component subunit alpha: IJ00_11320; pyruvate dehydrogenase E1 component subunit beta: IJ00_21595; dihydrolipoyl dehydrogenase: IJ00_25475; pyruvate dehydrogenase E2 component (dihydrolipoyllysine-residue acetyltransferase): IJ00_15835.
- Pyruvate <=> Acetyl-CoA. 2 Reduced ferredoxin + Acetyl-CoA + CO2 + 2 H+ <=> 2 Oxidized ferredoxin + Pyruvate + CoA (R01196, EC 1.2.7.1). Catalysed by pyruvate-ferredoxin/flavodoxin oxidoreductase: IJ00_26200.
- 4-Coumarate <=> 4-Hydroxystyrene. 4-Coumarate <=> 4-Hydroxystyrene + CO2 (R02952, EC 4.1.1.102). Catalysed by flavin prenyltransferase: IJ00_20255.
- (S)-4-Hydroxymandelate <=> 4-Hydroxyphenylglyoxylate. (S)-4-Hydroxymandelate + Oxygen <=> 4-Hydroxyphenylglyoxylate + Hydrogen peroxide (R06633, EC 1.1.3.46). Catalysed by 4-hydroxymandelate oxidase: IJ00_16930.
- L-Tyrosine <=> 3-(4-Hydroxyphenyl)pyruvate. L-Tyrosine + 2-Oxoglutarate <=> 3-(4-Hydroxyphenyl)pyruvate + L-Glutamate (R00734, EC 2.6.1.1, 2.6.1.9). Catalysed by aspartate aminotransferase: IJ00_16395; histidinol-phosphate aminotransferase: IJ00_10720, IJ00_14465.
- Geranylgeranyl diphosphate <=> Phytyl diphosphate. Geranylgeranyl diphosphate + 3 H+ + 3 NADPH <=> Phytyl diphosphate + 3 NADP+ (R02063, EC 1.3.1.83). Catalysed by geranylgeranyl diphosphate/geranylgeranyl-bacteriochlorophyllide a reductase: IJ00_23305.
- Geranylgeranyl diphosphate <=> all-trans-Nonaprenyl diphosphate. Geranylgeranyl diphosphate + 5 Isopentenyl diphosphate <=> all-trans-Nonaprenyl diphosphate + 5 Diphosphate (R09251, EC 2.5.1.85). Catalysed by all-trans-nonaprenyl-diphosphate synthase: IJ00_17620.
- Dimethylallyl diphosphate <=> tRNA containing 6-isopentenyladenosine. Dimethylallyl diphosphate + tRNA adenine <=> Diphosphate + tRNA containing 6-isopentenyladenosine (R01122, EC 2.5.1.75). Catalysed by tRNA dimethylallyltransferase: IJ00_19520.
- Dimethylallyl diphosphate <=> 1-Hydroxy-2-methyl-2-butenyl 4-diphosphate. Dimethylallyl diphosphate + 2 Oxidized ferredoxin + H2O <=> 1-Hydroxy-2-methyl-2-butenyl 4-diphosphate + 2 Reduced ferredoxin + 2 H+ (R08210, EC 1.17.7.4). Catalysed by 4-hydroxy-3-methylbut-2-en-1-yl diphosphate reductase: IJ00_04385.
- Menaquinone <=> Menaquinol. Menaquinone + H+ + NADH <=> Menaquinol + NAD+ (R02964, EC 1.6.5.2). Catalysed by NAD(P)H dehydrogenase (quinone): IJ00_14055.
- Isochorismate <=> Salicylate. Isochorismate <=> Salicylate + Pyruvate (R06602, EC 4.2.99.21). Catalysed by salicylate synthetase: IJ00_10325; isochorismate pyruvate lyase: IJ00_03570.
- Phylloquinol <=> Phylloquinone. Phylloquinone + NADH + H+ <=> Phylloquinol + NAD+ (R03816, EC 1.6.5.2). Catalysed by NAD(P)H dehydrogenase (quinone): IJ00_14055.
- L-Valine <=> 3-Methyl-2-oxobutanoic acid. L-Valine + Pyruvate <=> 3-Methyl-2-oxobutanoic acid + L-Alanine (R01215, EC 2.6.1.66). Catalysed by valine--pyruvate aminotransferase: IJ00_04875.
- 2-Oxoglutarate <=> Succinyl-CoA. 2-Oxoglutarate + CoA + NAD+ <=> Succinyl-CoA + CO2 + NADH + H+ (R08549, EC 1.2.1.105). Catalysed by dihydrolipoyl dehydrogenase: IJ00_25475.
- L-Glutamate <=> L-Glutamyl 5-phosphate. ATP + L-Glutamate <=> ADP + L-Glutamyl 5-phosphate (R00239, EC 2.7.2.11). Catalysed by glutamate 5-kinase: IJ00_25250.
- L-Glutamate <=> N-Acetyl-L-glutamate. Acetyl-CoA + L-Glutamate <=> CoA + N-Acetyl-L-glutamate (R00259, EC 2.3.1.1). Catalysed by amino-acid N-acetyltransferase: IJ00_01440; glutamate N-acetyltransferase / amino-acid N-acetyltransferase: IJ00_01260.
- N-Acetyl-L-glutamate <=> N-Acetyl-L-glutamate 5-phosphate. ATP + N-Acetyl-L-glutamate <=> ADP + N-Acetyl-L-glutamate 5-phosphate (R02649, EC 2.7.2.8). Catalysed by acetylglutamate kinase: IJ00_04530.
- L-Glutamate + L-Aspartate 4-semialdehyde <=> 2-Oxoglutarate + L-2,4-Diaminobutanoate (R06977, EC 2.6.1.76). Catalysed by diaminobutyrate-2-oxoglutarate transaminase: IJ00_10290.
- Uroporphyrinogen I <=> Coproporphyrinogen I. Uroporphyrinogen I <=> Coproporphyrinogen I + 4 CO2 (R04972, EC 4.1.1.37). Catalysed by uroporphyrinogen decarboxylase: IJ00_11150.
- Protoporphyrin <=> Magnesium protoporphyrin. ATP + Protoporphyrin + Magnesium cation + H2O <=> ADP + Orthophosphate + Magnesium protoporphyrin + 2 H+ (R03877, EC 6.6.1.1). Catalysed by magnesium chelatase subunit H: IJ00_16750, IJ00_26090; magnesium chelatase subunit D: IJ00_04170; magnesium chelatase subunit I: IJ00_20350.
- Magnesium protoporphyrin <=> Magnesium protoporphyrin monomethyl ester. S-Adenosyl-L-methionine + Magnesium protoporphyrin <=> S-Adenosyl-L-homocysteine + Magnesium protoporphyrin monomethyl ester (R04237, EC 2.1.1.11). Catalysed by magnesium-protoporphyrin O-methyltransferase: IJ00_25140.
- Magnesium protoporphyrin monomethyl ester <=> 13(1)-Hydroxy-magnesium-protoporphyrin IX 13-monomethyl ester. Magnesium protoporphyrin monomethyl ester + NADPH + H+ + Oxygen <=> 13(1)-Hydroxy-magnesium-protoporphyrin IX 13-monomethyl ester + NADP+ + H2O (R06265, EC 1.14.13.81). Catalysed by magnesium-protoporphyrin IX monomethyl ester (oxidative) cyclase: IJ00_00755, IJ00_01475.
- 13(1)-Hydroxy-magnesium-protoporphyrin IX 13-monomethyl ester <=> 13(1)-Oxo-magnesium-protoporphyrin IX 13-monomethyl ester. 13(1)-Hydroxy-magnesium-protoporphyrin IX 13-monomethyl ester + NADPH + H+ + Oxygen <=> 13(1)-Oxo-magnesium-protoporphyrin IX 13-monomethyl ester + NADP+ + 2 H2O (R06266, EC 1.14.13.81). Catalysed by magnesium-protoporphyrin IX monomethyl ester (oxidative) cyclase: IJ00_00755, IJ00_01475.
- 13(1)-Oxo-magnesium-protoporphyrin IX 13-monomethyl ester <=> Divinylprotochlorophyllide. 13(1)-Oxo-magnesium-protoporphyrin IX 13-monomethyl ester + NADPH + H+ + Oxygen <=> Divinylprotochlorophyllide + NADP+ + 2 H2O (R06267, EC 1.14.13.81). Catalysed by magnesium-protoporphyrin IX monomethyl ester (oxidative) cyclase: IJ00_00755, IJ00_01475.
- 13(1)-Oxo-magnesium-protoporphyrin IX 13-monomethyl ester <=> Divinylprotochlorophyllide. 13(1)-Oxo-magnesium-protoporphyrin IX 13-monomethyl ester + S-Adenosyl-L-methionine <=> Divinylprotochlorophyllide + 5'-Deoxyadenosine + L-Methionine (R06270, EC 1.21.98.3). Catalysed by anaerobic magnesium-protoporphyrin IX monomethyl ester cyclase: IJ00_10585.
- 13(1)-Hydroxy-magnesium-protoporphyrin IX 13-monomethyl ester <=> 13(1)-Oxo-magnesium-protoporphyrin IX 13-monomethyl ester. 13(1)-Hydroxy-magnesium-protoporphyrin IX 13-monomethyl ester + S-Adenosyl-L-methionine <=> 13(1)-Oxo-magnesium-protoporphyrin IX 13-monomethyl ester + 5'-Deoxyadenosine + L-Methionine (R06269, EC 1.21.98.3). Catalysed by anaerobic magnesium-protoporphyrin IX monomethyl ester cyclase: IJ00_10585.
- Magnesium protoporphyrin monomethyl ester <=> 13(1)-Hydroxy-magnesium-protoporphyrin IX 13-monomethyl ester. Magnesium protoporphyrin monomethyl ester + S-Adenosyl-L-methionine + H2O <=> 13(1)-Hydroxy-magnesium-protoporphyrin IX 13-monomethyl ester + 5'-Deoxyadenosine + L-Methionine (R06268, EC 1.21.98.3). Catalysed by anaerobic magnesium-protoporphyrin IX monomethyl ester cyclase: IJ00_10585.
- Biliverdin <=> (3Z)-Phycocyanobilin. Biliverdin + 4 Reduced ferredoxin <=> (3Z)-Phycocyanobilin + 4 Oxidized ferredoxin (R05817, EC 1.3.7.5). Catalysed by phycocyanobilin:ferredoxin oxidoreductase: IJ00_12770.
- Biliverdin <=> 15,16-Dihydrobiliverdin. Biliverdin + Reduced ferredoxin <=> 15,16-Dihydrobiliverdin + Oxidized ferredoxin (R05818, EC 1.3.7.2). Catalysed by 15,16-dihydrobiliverdin:ferredoxin oxidoreductase: IJ00_13705.
- 15,16-Dihydrobiliverdin <=> (3Z)-Phycoerythrobilin. 15,16-Dihydrobiliverdin + Reduced ferredoxin <=> (3Z)-Phycoerythrobilin + Oxidized ferredoxin (R05819, EC 1.3.7.3). Catalysed by phycoerythrobilin:ferredoxin oxidoreductase: IJ00_13710.
- Heme <=> Heme O. Heme + H2O + trans,trans-Farnesyl diphosphate <=> Heme O + Diphosphate (R07411, EC 2.5.1.141). Catalysed by heme o synthase: IJ00_12220.
- Heme O <=> Heme A. Heme O + H2O + 2 Acceptor <=> Heme A + 2 Reduced acceptor (R07412, EC 1.17.99.9). Catalysed by heme a synthase: IJ00_12215.
- Heme <=> Biliverdin. Heme + 6 Reduced ferredoxin + 3 Oxygen + 6 H+ <=> Biliverdin + Fe2+ + CO + 6 Oxidized ferredoxin + 3 H2O (R11579, EC 1.14.15.20). Catalysed by heme oxygenase (biliverdin-producing, ferredoxin): IJ00_01470, IJ00_16075.
- Heme <=> Biliverdin-IX-delta. Heme + 3 Reduced acceptor + 3 Oxygen <=> Biliverdin-IX-delta + CO + Fe2+ + 3 Acceptor + 3 H2O (R11816, EC 1.14.99.58). Catalysed by heme oxygenase (biliverdin-IX-beta and delta-forming): IJ00_21740.
- 3-Phospho-D-glycerate <=> 3-Phospho-D-glyceroyl phosphate. ATP + 3-Phospho-D-glycerate <=> ADP + 3-Phospho-D-glyceroyl phosphate (R01512, EC 2.7.2.3). Catalysed by phosphoglycerate kinase: pgk (IJ00_23105).
- 3-Phospho-D-glycerate <=> 3-Phosphonooxypyruvate. 3-Phospho-D-glycerate + NAD+ <=> 3-Phosphonooxypyruvate + NADH + H+ (R01513, EC 1.1.1.95). Catalysed by D-3-phosphoglycerate dehydrogenase / 2-oxoglutarate reductase: IJ00_06865.
- L-Serine <=> Pyruvate. L-Serine <=> Pyruvate + Ammonia (R00220, EC 4.3.1.19). Catalysed by threonine dehydratase: IJ00_23890.
- O-Phospho-L-serine <=> 3-Phosphonooxypyruvate. O-Phospho-L-serine + 2-Oxoglutarate <=> 3-Phosphonooxypyruvate + L-Glutamate (R04173, EC 2.6.1.52). Catalysed by phosphoserine aminotransferase: IJ00_05050.
- L-Homocysteine <=> L-Methionine. 5-Methyltetrahydrofolate + L-Homocysteine <=> Tetrahydrofolate + L-Methionine (R00946, EC 2.1.1.13). Catalysed by 5-methyltetrahydrofolate--homocysteine methyltransferase: IJ00_21675.
- 2-(2'-Methylthio)ethylmalic acid <=> 3-(2'-Methylthio)ethylmalic acid (R08620, EC 4.2.1.170). Catalysed by 3-isopropylmalate/(R)-2-methylmalate dehydratase large subunit: IJ00_05210.
- 2-Oxo-5-methylthiopentanoic acid <=> Homomethionine. 2-Oxo-5-methylthiopentanoic acid + L-Amino acid <=> Homomethionine + 2-Oxo acid (R08622, EC 2.6.1.-). Catalysed by branched-chain amino acid aminotransferase: IJ00_25890.
- 2-Phospho-D-glycerate <=> Phosphoenolpyruvate. 2-Phospho-D-glycerate <=> Phosphoenolpyruvate + H2O (R00658, EC 4.2.1.11). Catalysed by enolase 1/2/3: eno (IJ00_25340).
